Cardiolipin Biosynthesis CL(10:0/i-16:0/18:0/a-25:0) (SMP0181689, PW183381)

Organism: Homo sapiens
Category: Metabolic

Description:
Cardiolipin (CL) is an important component of the inner mitochondrial membrane where it constitutes about 20% of the total lipid composition. It is essential for the optimal function of numerous enzymes that are involved in mitochondrial energy metabolism (Wikipedia). Cardiolipin biosynthesis occurs mainly in the mitochondria, but there also exists an alternative synthesis route for CDP-diacylglycerol that takes place in the endoplasmic reticulum. This second route may supplement this pathway. All membrane-localized enzymes are coloured dark green in the image. First, dihydroxyacetone phosphate (or glycerone phosphate) from glycolysis is used by the cytosolic enzyme glycerol-3-phosphate dehydrogenase [NAD(+)] to synthesize sn-glycerol 3-phosphate. Second, the mitochondrial outer membrane enzyme glycerol-3-phosphate acyltransferase esterifies an acyl-group to the sn-1 position of sn-glycerol 3-phosphate to form 1-acyl-sn-glycerol 3-phosphate (lysophosphatidic acid or LPA). Third, the enzyme 1-acyl-sn-glycerol-3-phosphate acyltransferase converts LPA into phosphatidic acid (PA or 1,2-diacyl-sn-glycerol 3-phosphate) by esterifying an acyl-group to the sn-2 position of the glycerol backbone. PA is then transferred to the inner mitochondrial membrane to continue cardiolipin synthesis. Fourth, magnesium-dependent phosphatidate cytidylyltransferase catalyzes the conversion of PA into CDP-diacylglycerol. Fifth, CDP-diacylglycerol--glycerol-3-phosphate 3-phosphatidyltransferase synthesizes phosphatidylglycerophosphate (PGP). Sixth, phosphatidylglycerophosphatase and protein-tyrosine phosphatase dephosphorylates PGP to form phosphatidylglycerol (PG). Last, cardiolipin synthase catalyzes the synthesis of cardiolipin by transferring a phosphatidyl group from a second CDP-diacylglycerol to PG. It requires a divalent metal cation cofactor.

References:
PMID 16678169, PMID 21173190, PMID 22409430, PMID 18238778, PMID 16460752, PMID 24549054, PMID 7772607, PMID 14702039, PMID 17974005